# Cardiolipin Biosynthesis CL(16:1(9Z)/20:4(5Z,8Z,11Z,14Z)/20:4(5Z,8Z,11Z,14Z)/22:5(4Z,7Z,10Z,13Z,16Z)) (SMP0069242, PW070255)

Organism: Mus musculus
Category: Metabolic

## Summary
Cardiolipin (CL) is an important component of the inner mitochondrial membrane where it constitutes about 20% of the total lipid composition. It is essential for the optimal function of numerous enzymes that are involved in mitochondrial energy metabolism (Wikipedia). Cardiolipin biosynthesis occurs mainly in the mitochondria, but there also exists an alternative synthesis route for CDP-diacylglycerol that takes place in the endoplasmic reticulum. This second route may supplement this pathway. All membrane-localized enzymes are coloured dark green in the image. First, dihydroxyacetone phosphate (or glycerone phosphate) from glycolysis is used by the cytosolic enzyme glycerol-3-phosphate dehydrogenase [NAD(+)] to synthesize sn-glycerol 3-phosphate. Second, the mitochondrial outer membrane enzyme glycerol-3-phosphate acyltransferase esterifies an acyl-group to the sn-1 position of sn-glycerol 3-phosphate to form 1-acyl-sn-glycerol 3-phosphate (lysophosphatidic acid or LPA). Third, the enzyme 1-acyl-sn-glycerol-3-phosphate acyltransferase converts LPA into phosphatidic acid (PA or 1,2-diacyl-sn-glycerol 3-phosphate) by esterifying an acyl-group to the sn-2 position of the glycerol backbone. PA is then transferred to the inner mitochondrial membrane to continue cardiolipin synthesis. Fourth, magnesium-dependent phosphatidate cytidylyltransferase catalyzes the conversion of PA into CDP-diacylglycerol. Fifth, CDP-diacylglycerol--glycerol-3-phosphate 3-phosphatidyltransferase synthesizes phosphatidylglycerophosphate (PGP). Sixth, phosphatidylglycerophosphatase and protein-tyrosine phosphatase dephosphorylates PGP to form phosphatidylglycerol (PG). Last, cardiolipin synthase catalyzes the synthesis of cardiolipin by transferring a phosphatidyl group from a second CDP-diacylglycerol to PG. It requires a divalent metal cation cofactor.

## Reactions and transport
1. NADH + Dihydroxyacetone phosphate + Hydrogen Ion => NAD + Glycerol 3-phosphate; catalyst: Glycerol-3-phosphate dehydrogenase [NAD(+)], cytoplasmic (Gpd1)
2. Palmitoleyl-CoA + Glycerol 3-phosphate => Coenzyme A + LPA(16:1(9Z)/0:0); catalyst: Glycerol-3-phosphate acyltransferase 1, mitochondrial (Gpam)
3. LPA(16:1(9Z)/0:0) + Arachidonyl-CoA => Coenzyme A + PA(16:1(9Z)/20:4(5Z,8Z,11Z,14Z)); catalyst: 1-acyl-sn-glycerol-3-phosphate acyltransferase epsilon (Agpat5)
4. Transport: PA(16:1(9Z)/20:4(5Z,8Z,11Z,14Z)) [Mitochondrial Outer Membrane] => PA(16:1(9Z)/20:4(5Z,8Z,11Z,14Z)) [Mitochondrial Inner Membrane]
5. Cytidine triphosphate + PA(16:1(9Z)/20:4(5Z,8Z,11Z,14Z)) => Pyrophosphate + CDP-DG(16:1(9Z)/20:4(5Z,8Z,11Z,14Z)); catalyst: Phosphatidate cytidylyltransferase 2 (Cds2); EC 2.7.7.41
6. CDP-DG(16:1(9Z)/20:4(5Z,8Z,11Z,14Z)) + Glycerol 3-phosphate => Cytidine monophosphate + PGP(16:1(9Z)/20:4(5Z,8Z,11Z,14Z)); catalyst: CDP-diacylglycerol--glycerol-3-phosphate 3-phosphatidyltransferase, mitochondrial (Pgs1); EC 2.7.8.5
7. Water + PGP(16:1(9Z)/20:4(5Z,8Z,11Z,14Z)) => Phosphate + PG(16:1(9Z)/20:4(5Z,8Z,11Z,14Z)); catalyst: Phosphatidylglycerophosphatase and protein-tyrosine phosphatase 1 (Ptpmt1)
8. PG(16:1(9Z)/20:4(5Z,8Z,11Z,14Z)) + CDP-DG(20:4(5Z,8Z,11Z,14Z)/22:5(4Z,7Z,10Z,13Z,16Z)) => CL(16:1(9Z)/20:4(5Z,8Z,11Z,14Z)/20:4(5Z,8Z,11Z,14Z)/22:5(4Z,7Z,10Z,13Z,16Z)) + Cytidine monophosphate; catalyst: Cardiolipin synthase (CMP-forming) (Crls1)

## Linked pathways
Glycolysis via Dihydroxyacetone phosphate

## Proteins
Glycerol-3-phosphate acyltransferase 1, mitochondrial (Gpam, Q61586); Phosphatidylglycerophosphatase and protein-tyrosine phosphatase 1 (Ptpmt1, Q66GT5); CDP-diacylglycerol--glycerol-3-phosphate 3-phosphatidyltransferase, mitochondrial (Pgs1, Q8BHF7); Phosphatidate cytidylyltransferase 2 (Cds2, Q99L43); 1-acyl-sn-glycerol-3-phosphate acyltransferase epsilon (Agpat5, Q9D1E8); Cardiolipin synthase (CMP-forming) (Crls1, Q80ZM8); Glycerol-3-phosphate dehydrogenase [NAD(+)], cytoplasmic (Gpd1, P13707)

## Metabolites
Arachidonyl-CoA; CDP-DG(16:1(9Z)/20:4(5Z,8Z,11Z,14Z)); CDP-DG(20:4(5Z,8Z,11Z,14Z)/22:5(4Z,7Z,10Z,13Z,16Z)); CL(16:1(9Z)/20:4(5Z,8Z,11Z,14Z)/20:4(5Z,8Z,11Z,14Z)/22:5(4Z,7Z,10Z,13Z,16Z)); Coenzyme A; Cytidine monophosphate; Cytidine triphosphate; Dihydroxyacetone phosphate; Glycerol 3-phosphate; Hydrogen Ion; LPA(16:1(9Z)/0:0); NAD; NADH; PA(16:1(9Z)/20:4(5Z,8Z,11Z,14Z)); PG(16:1(9Z)/20:4(5Z,8Z,11Z,14Z)); PGP(16:1(9Z)/20:4(5Z,8Z,11Z,14Z)); Palmitoleyl-CoA; Phosphate; Pyrophosphate; Water